Vitamin B6 metabolism in Lactobacillus paraplantarum DSM 10667
Subsystem of AGORA2 Lactobacillus paraplantarum DSM 10667, a genome-scale metabolic model of Lactobacillus paraplantarum DSM 10667, version 2.01. It holds 10 reactions and 5 genes.
Reactions are grouped by the subsystem they have in other AGORA2 strains.

1. Erythrose 4-phosphate dehydrogenase (E4PD), EC 1.2.1.72
   D-Erythrose 4-phosphate + H2O + NAD+ <=> 4-Phospho-D-erythronate + 2 H+ + NADH  (cytoplasm)
   Genes: FD48_RS08610

2. Pyridoxine biosynthesis glutamine amidotransferase (PLPS), EC 2.4.2.-
   Glyceraldehyde 3-phosphate + L-glutamine + D-ribulose 5-phosphate(2-) => L-glutamate + 3 H2O + H+ + phosphate + Pyridoxal 5-phosphate  (cytoplasm)

3. O-Phospho-4-hydroxy-L-threonine:2-oxoglutarate aminotransferase (OHPBAT), EC 2.6.1.52
   L-glutamate + 2-Oxo-3-hydroxy-4-phosphobutanoate <=> 2-Oxoglutarate + O-Phospho-4-hydroxy-L-threonine  (cytoplasm)
   Genes: FD48_RS03435

4. 4-Hydroxy-L-threonine synthase (4HTHRS), EC 4.2.3.1
   H2O + O-Phospho-4-hydroxy-L-threonine => 4-Hydroxy-L-threonine + phosphate  (cytoplasm)
   Genes: FD48_RS10285

5. Pyridoxamine Kinase (PYDAMK), EC 2.7.1.35
   ATP + Pyridoxamine => ADP + H+ + Pyridoxamine 5-phosphate  (cytoplasm)
   Genes: FD48_RS05840

6. Pyridoxamine 5-Phosphate Oxidase (PYAM5POr), EC 1.4.3.5
   H2O + O2 + Pyridoxamine 5-phosphate => Hydrogen peroxide + Ammonium + Pyridoxal 5-phosphate  (cytoplasm)
   Genes: FD48_RS11430

7. Pyridoxal Kinase (PYDXK), EC 2.7.1.35
   ATP + Pyridoxal => ADP + H+ + Pyridoxal 5-phosphate  (cytoplasm)
   Genes: FD48_RS05840

8. Pyridoxine Kinase (PYDXNK), EC 2.7.1.35
   ATP + Pyridoxine => ADP + H+ + Pyridoxine 5-phosphate  (cytoplasm)
   Genes: FD48_RS05840

9. Pyridoxine 5-Phosphate Oxidase (PDX5PO), EC 1.4.3.5
   O2 + Pyridoxine 5-phosphate => Hydrogen peroxide + Pyridoxal 5-phosphate  (cytoplasm)
   Genes: FD48_RS11430

10. pyridoxine 5-phosphate oxidase (anaerboic (PDX5PO2), EC 1.4.3.5
   NAD+ + Pyridoxine 5-phosphate => H+ + NADH + Pyridoxal 5-phosphate  (cytoplasm)

Genes: FD48_RS10285, FD48_RS08610, FD48_RS03435, FD48_RS11430, FD48_RS05840